# Cardiolipin Biosynthesis CL(i-16:0/17:0/20:0/22:0) (SMP0237870, PW239617)

Organism: Homo sapiens
Category: Metabolite Pathway / Metabolic

## Reactions among these elements
1. Dihydroxyacetone phosphate + NADH => Glycerol 3-phosphate + NAD; catalyst: Glycerol-3-phosphate dehydrogenase [NAD(+)], cytoplasmic (GPD1)

## Proteins
Glycerol-3-phosphate dehydrogenase [NAD(+)], cytoplasmic (GPD1, P21695); 1-Acyl-sn-glycerol-3-phosphate acyltransferase epsilon (AGPAT5, Q9NUQ2); Phosphatidate cytidylyltransferase 2 (CDS2, O95674); CDP-diacylglycerol--glycerol-3-phosphate 3-phosphatidyltransferase, mitochondrial (PGS1, Q32NB8); Phosphatidylglycerophosphatase and protein-tyrosine phosphatase 1 (PTPMT1, Q8WUK0); Cardiolipin synthase (CRLS1, Q9UJA2); Glycerol-3-phosphate acyltransferase

## Genes in the diagram
GPAM

## Metabolites
CDP-DG(20:0/22:0); Coenzyme A; Cytidine monophosphate; Cytidine triphosphate; Dihydroxyacetone phosphate; Glycerol 3-phosphate; Heptadecanoyl-CoA; Hydrogen Ion; Isohexadecanoyl-CoA; NAD; NADH; PG(16:0/16:0); Phosphate; Pyrophosphate; Water

## Summary
Cardiolipin (CL) is an important component of the inner mitochondrial membrane where it constitutes about 20% of the total lipid composition. It is essential for the optimal function of numerous enzymes that are involved in mitochondrial energy metabolism (Wikipedia). Cardiolipin biosynthesis occurs mainly in the mitochondria, but there also exists an alternative synthesis route for CDP-diacylglycerol that takes place in the endoplasmic reticulum. This second route may supplement this pathway. All membrane-localized enzymes are coloured dark green in the image. First, dihydroxyacetone phosphate (or glycerone phosphate) from glycolysis is used by the cytosolic enzyme glycerol-3-phosphate dehydrogenase [NAD(+)] to synthesize sn-glycerol 3-phosphate. Second, the mitochondrial outer membrane enzyme glycerol-3-phosphate acyltransferase esterifies an acyl-group to the sn-1 position of sn-glycerol 3-phosphate to form 1-acyl-sn-glycerol 3-phosphate (lysophosphatidic acid or LPA). Third, the enzyme 1-acyl-sn-glycerol-3-phosphate acyltransferase converts LPA into phosphatidic acid (PA or 1,2-diacyl-sn-glycerol 3-phosphate) by esterifying an acyl-group to the sn-2 position of the glycerol backbone. PA is then transferred to the inner mitochondrial membrane to continue cardiolipin synthesis. Fourth, magnesium-dependent phosphatidate cytidylyltransferase catalyzes the conversion of PA into CDP-diacylglycerol. Fifth, CDP-diacylglycerol--glycerol-3-phosphate 3-phosphatidyltransferase synthesizes phosphatidylglycerophosphate (PGP). Sixth, phosphatidylglycerophosphatase and protein-tyrosine phosphatase dephosphorylates PGP to form phosphatidylglycerol (PG). Last, cardiolipin synthase catalyzes the synthesis of cardiolipin by transferring a phosphatidyl group from a second CDP-diacylglycerol to PG. It requires a divalent metal cation cofactor.

## References
PMID 16678169, PMID 21173190, PMID 22409430, PMID 16460752, PMID 24549054, PMID 7772607, PMID 14702039, PMID 17974005